One subsystem of MODELRICHARDS 2016 (fcentler/microbialSim), a genome-scale metabolic model of an organism or community that the file does not name: 45 reactions and 71 genes.

1. Orthophosphate-ABC transport, EC 3.6.3.27, 3.A.1.7.-, 7.3.2.1
   H2O [cytosol] + ATP [cytosol] + Phosphate [extracellular] → H+ [cytosol] + 2 Phosphate [cytosol] + ADP [cytosol]
   Genes: MMP1098 and (MMP0345 or MMP1095) and MMP1097 and MMP1096 and MMP1099

2. potassium transport out via proton antiport, EC 2.A.37.-.-
   H+ [extracellular] + K+ [cytosol] ⇌ H+ [cytosol] + K+ [extracellular]
   Genes: MMP0027 or MMP0484 or MMP1430 or MMP1599

3. Nitrate-ABC transport, EC 3.6.3.26, 7.3.2.e
   H2O [cytosol] + ATP [cytosol] + Nitrate [extracellular] → H+ [cytosol] + Phosphate [cytosol] + ADP [cytosol] + Nitrate [cytosol]
   Genes: MMP1260 or MMP1197 or MMP1198

4. Na+:proline symport
   Na+ [extracellular] + L-Proline [extracellular] ⇌ Na+ [cytosol] + L-Proline [cytosol]
   Genes: (MMP1700 or MMP0220) or MMP0221

5. L-Proline-ABC transport, EC 3.6.3.22
   H2O [cytosol] + ATP [cytosol] + L-Proline [extracellular] → H+ [cytosol] + Phosphate [cytosol] + ADP [cytosol] + L-Proline [cytosol]
   Genes: MMP0866 or MMP0867 or MMP0868

6. Taurine-ABC transport, EC 3.6.3.36, 3.A.1.17.-
   H2O [cytosol] + ATP [cytosol] + Taurine [extracellular] → H+ [cytosol] + Phosphate [cytosol] + ADP [cytosol] + Taurine [cytosol]
   Genes: MMP1260 or MMP1197 or MMP1198

7. PIt8, EC 2.A.58.-.-
   Phosphate [extracellular] + 3 Na+ [extracellular] ⇌ Phosphate [cytosol] + 3 Na+ [cytosol]
   Genes: MMP0666

8. L-Glutamine-ABC transport, EC 3.6.3.21, 7.4.2.1
   H2O [cytosol] + ATP [cytosol] + L-Glutamine [extracellular] → H+ [cytosol] + Phosphate [cytosol] + ADP [cytosol] + L-Glutamine [cytosol]
   Genes: MMP1224 or MMP0229 or MMP0455

9. Betaine-ABC transport, EC 3.A.1.12.-
   H2O [cytosol] + ATP [cytosol] + BET [extracellular] → H+ [cytosol] + Phosphate [cytosol] + ADP [cytosol] + BET [cytosol]
   Genes: MMP0866 or MMP0867 or MMP0868

10. Hypoxanthine ion-coupled transport
   H+ [extracellular] + HYXN [extracellular] ⇌ H+ [cytosol] + HYXN [cytosol]
   Genes: MMP0681 or MMP0689

11. iron (II) transport via ABC system
   H2O [cytosol] + ATP [cytosol] + Fe2+ [extracellular] → H+ [cytosol] + Phosphate [cytosol] + ADP [cytosol] + Fe2+ [cytosol]
   Genes: MMP0630

12. chlorideion transport out via diffusion
   Cl- [extracellular] ⇌ Cl- [cytosol]

13. formate transport in via proton symport
   H+ [extracellular] + Formate [extracellular] ⇌ H+ [cytosol] + Formate [cytosol]
   Genes: MMP1301

14. cytosine transport in via proton symport
   H+ [extracellular] + Cytosine [extracellular] ⇌ H+ [cytosol] + Cytosine [cytosol]
   Genes: MMP0789

15. Proton sodium antiport
   2 H+ [cytosol] + Na+ [extracellular] ⇌ 2 H+ [extracellular] + Na+ [cytosol]
   Genes: MMP0100 or MMP0587 or MMP0679 or MMP0707 or MMP0864

16. Uracil ion-coupled transport, EC 2.A.40.-.-
   H+ [extracellular] + Uracil [extracellular] ⇌ H+ [cytosol] + Uracil [cytosol]
   Genes: MMP0681 or MMP0689

17. Thiamin-ABC transport, EC 7.6.2.p
   H2O [cytosol] + ATP [cytosol] + Thiamin [extracellular] → H+ [cytosol] + Phosphate [cytosol] + ADP [cytosol] + Thiamin [cytosol]
   Genes: MMP0110 or MMP1518

18. Urea transport via facilitate diffusion
   Urea [extracellular] ⇌ Urea [cytosol]

19. Fe3+-ABC transport, EC 3.6.3.30, 7.2.2.e
   H2O [cytosol] + ATP [cytosol] + fe3 [extracellular] → H+ [cytosol] + Phosphate [cytosol] + ADP [cytosol] + fe3 [cytosol]
   Genes: (MMP0108 and MMP0109 and MMP0110) or (MMP0196 and MMP0197 and MMP0198) or (MMP1181 and MMP1182 and MMP1183)

20. H2Ot5
   H2O [cytosol] → H2O [extracellular]

21. CO2 transport via diffusion
   CO2 [extracellular] ⇌ CO2 [cytosol]

22. NMN permease
   Nicotinamide ribonucleotide [extracellular] → Nicotinamide ribonucleotide [cytosol]

23. Copper transport via ABC system
   H2O [cytosol] + ATP [cytosol] + Cu2+ [extracellular] → H+ [cytosol] + Phosphate [cytosol] + ADP [cytosol] + Cu2+ [cytosol]
   Genes: MMP1165 or MMP1641

24. calcium efflux  via ABC system, EC 3.6.3.-, 3.6.3.8, 7.2.2.h
   H+ [cytosol] + Phosphate [cytosol] + ADP [cytosol] + Ca2+ [extracellular] → H2O [cytosol] + ATP [cytosol] + Ca2+ [cytosol]
   Genes: MMP0510 or MMP0720

25. Ammonia transport via diffusion
   NH3 [extracellular] → NH3 [cytosol]
   Genes: MMP0068 and MMP0065

26. Acetate transport
   Acetate [extracellular] ⇌ Acetate [cytosol]

27. L-Alanine permease
   Na+ [extracellular] + L-Alanine [extracellular] ⇌ L-Alanine [cytosol] + Na+ [cytosol]
   Genes: MMP1511

28. D-Alanine permease
   Na+ [extracellular] + D-Alanine [extracellular] ⇌ D-Alanine [cytosol] + Na+ [cytosol]
   Genes: MMP1511

29. Nitrogen exchange, diffusion
   N2 [extracellular] ⇌ N2 [cytosol]

30. h2s transport (diffusion)
   H2S [extracellular] ⇌ H2S [cytosol]

31. Nickel-ABC transport, EC 3.6.3.24, 7.2.2.i
   H2O [cytosol] + ATP [cytosol] + Ni2+ [extracellular] → H+ [cytosol] + Phosphate [cytosol] + ADP [cytosol] + Ni2+ [cytosol]

32. CO transporter via diffusion
   CO [cytosol] ⇌ CO [extracellular]

33. ATP-Dependent Molybdenum transport
   H2O [cytosol] + ATP [cytosol] + Molybdenum [extracellular] ⇌ H+ [cytosol] + Phosphate [cytosol] + ADP [cytosol] + Molybdenum [cytosol]
   Genes: (MMP0205 and MMP0206 and MMP0207) or (MMP0504 and MMP0505 and MMP0506) or (MMP0514 and MMP0515 and MMP0516) or (MMP1650 and MMP1651 and MMP1652)

34. Tetrasaccharide flippase
   Lipid tetrasaccharide Thr[c0] [cytosol] ⇌ Lipid tetrasaccharide Thr[e0] [extracellular]

35. indole-3-acetate transport via proton symport
   H+ [cytosol] + Indoleacetate [cytosol] ⇌ H+ [extracellular] + Indoleacetate [extracellular]

36. Hydroxyphenylacetate transport via proton symport
   H+ [extracellular] + 4-Hydroxyphenylacetate [extracellular] ⇌ H+ [cytosol] + 4-Hydroxyphenylacetate [cytosol]

37. Phenylacetate transport via proton symport
   H+ [extracellular] + PACT [extracellular] ⇌ H+ [cytosol] + PACT [cytosol]

38. calcium transport via ABC system, EC 3.6.3.-
   H2O [cytosol] + ATP [cytosol] + Ca2+ [extracellular] → H+ [cytosol] + Phosphate [cytosol] + ADP [cytosol] + Ca2+ [cytosol]
   Genes: MMP0520 or MMP0710

39. Selenate transport
   Selenate [extracellular] ⇌ Selenate [cytosol]

40. Hydrogen transport via diffusion
   H2 [extracellular] ⇌ H2 [cytosol]

41. Methane transport via diffusion
   Methane [extracellular] ⇌ Methane [cytosol]

42. magnesium transport in/out via permease (no H+), EC 1.A.35.-.-
   Mg [cytosol] ⇌ Mg [extracellular]
   Genes: MMP0711 or MMP1108

43. magnesium transport via ABC system, EC 3.6.3.2, 7.2.2.m
   H2O [cytosol] + Mg [extracellular] + ATP [cytosol] → H+ [cytosol] + Mg [cytosol] + Phosphate [cytosol] + ADP [cytosol]

44. cobalt transport in/out via permease (no H+)
   Co2+ [cytosol] ⇌ Co2+ [extracellular]
   Genes: MMP0711 or MMP1108

45. Cobalt-ABC transport
   H2O [cytosol] + ATP [cytosol] + Co2+ [extracellular] → H+ [cytosol] + Phosphate [cytosol] + ADP [cytosol] + Co2+ [cytosol]
   Genes: (MMP0888 and MMP0886) or (MMP1482 and MMP1483 and MMP1484)

Genes: MMP0711, MMP1108, MMP1098, MMP0345, MMP1095, MMP1097, MMP1096, MMP1099, MMP0027, MMP0484, MMP1430, MMP1599, MMP1260, MMP1197, MMP1198, MMP1700, MMP0220, MMP0221, MMP0866, MMP0867, MMP0868, MMP0666, MMP1224, MMP0229, MMP0455, MMP0681, MMP0689, MMP0630, MMP1301, MMP0789, MMP0100, MMP0587, MMP0679, MMP0707, MMP0864, MMP0110, MMP1518, MMP0108, MMP0109, MMP0196, MMP0197, MMP0198, MMP1181, MMP1182, MMP1183, MMP1165, MMP1641, MMP0510, MMP0720, MMP0068, MMP0065, MMP1511, MMP0205, MMP0206, MMP0207, MMP0504, MMP0505, MMP0506, MMP0514, MMP0515, MMP0516, MMP1650, MMP1651, MMP1652, MMP0888, MMP0886, MMP1482, MMP1483, MMP1484, MMP0520, MMP0710

Subsystem: Transport